Pathway: Biosynthesis of unsaturated fatty acids - Klebsiella pneumoniae subsp. pneumoniae KPNIH24
KEGG pathway kph01040
Organism: Klebsiella pneumoniae subsp. pneumoniae KPNIH24 (Prokaryotes > Bacteria > Enterobacteria > Klebsiella)
Derived from the reference map by orthology, which does not show that the pathway is active here.
Class: Metabolism > Lipid metabolism

Reactions
- Palmitoyl-CoA => Hexadecanoic acid. Palmitoyl-CoA + H2O <=> CoA + Hexadecanoic acid (R01274, EC 3.1.2.2, 3.1.2.20, 3.1.2.-). Catalysed by acyl-CoA thioesterase I: KPNIH24_22720; acyl-CoA thioesterase II: KPNIH24_23010; acyl-CoA thioesterase: KPNIH24_17915.
